Cardiolipin Biosynthesis CL(13:0/17:0/18:2(9Z,11Z)/25:0) (SMP0195276)

Organism: Homo sapiens
Category: Metabolite Pathway / Metabolic

Description:
Cardiolipin (CL) is an important component of the inner mitochondrial membrane where it constitutes about 20% of the total lipid composition. It is essential for the optimal function of numerous enzymes that are involved in mitochondrial energy metabolism (Wikipedia). Cardiolipin biosynthesis occurs mainly in the mitochondria, but there also exists an alternative synthesis route for CDP-diacylglycerol that takes place in the endoplasmic reticulum. This second route may supplement this pathway. All membrane-localized enzymes are coloured dark green in the image. First, dihydroxyacetone phosphate (or glycerone phosphate) from glycolysis is used by the cytosolic enzyme glycerol-3-phosphate dehydrogenase [NAD(+)] to synthesize sn-glycerol 3-phosphate. Second, the mitochondrial outer membrane enzyme glycerol-3-phosphate acyltransferase esterifies an acyl-group to the sn-1 position of sn-glycerol 3-phosphate to form 1-acyl-sn-glycerol 3-phosphate (lysophosphatidic acid or LPA). Third, the enzyme 1-acyl-sn-glycerol-3-phosphate acyltransferase converts LPA into phosphatidic acid (PA or 1,2-diacyl-sn-glycerol 3-phosphate) by esterifying an acyl-group to the sn-2 position of the glycerol backbone. PA is then transferred to the inner mitochondrial membrane to continue cardiolipin synthesis. Fourth, magnesium-dependent phosphatidate cytidylyltransferase catalyzes the conversion of PA into CDP-diacylglycerol. Fifth, CDP-diacylglycerol--glycerol-3-phosphate 3-phosphatidyltransferase synthesizes phosphatidylglycerophosphate (PGP). Sixth, phosphatidylglycerophosphatase and protein-tyrosine phosphatase dephosphorylates PGP to form phosphatidylglycerol (PG). Last, cardiolipin synthase catalyzes the synthesis of cardiolipin by transferring a phosphatidyl group from a second CDP-diacylglycerol to PG. It requires a divalent metal cation cofactor.

References:
PMID 16678169, PMID 21173190, PMID 22409430, PMID 16460752, PMID 24549054, PMID 7772607, PMID 14702039, PMID 17974005